2014_5_15_model (marichards/methanococcus): D-Glutamine and D-glutamate metabolism
Organism: an organism or community that the file does not name
3 reactions.
The model file names no subsystems; reactions are grouped by the subsystem or pathway that their identifiers have in BiGG, VMH, KEGG or MetaCyc, so a group may be only a fragment of its pathway.

1. UDP-N-acetylmuramate:L-alanine ligase (ADP-forming), EC 6.3.2.8
   L-Alanine + ATP + UDP-MurNAc => H + Phosphate + ADP + UDP-N-acetylmuramoyl-L-alanine  (cytosol)

2. UDP-N-acetylmuramoyl-L-alanine:D-glutamate ligase(ADP-forming), EC 6.3.2.9
   ATP + UDP-N-acetylmuramoyl-L-alanine + D-Glutamate => H + Phosphate + ADP + UDP-N-acetylmuramoyl-L-alanyl-D-glutamate  (cytosol)

3. L-Glutamate racemase, EC 5.1.1.3
   L-Glutamate => D-Glutamate  (cytosol)